ecModel_batch (SysBioChalmers/EnzymeConstrained_humanModels): Carnitine shuttle (cytosolic) (part 2 of 2)
Organism: Homo sapiens
330 reactions and 2 genes.

- 0.0057438 prot_P50416 [extracellular] + pmet_HMR_2660_REV [cytosol] -> CoA [cytosol] + octadecenoylcarnitine(7) [cytosol]. (reversible) (No1), encoded by CPT1A.
- CoA + octadecenoylcarnitine(7) -> pmet_HMR_2660 in the cytosol. (arm), encoded by CPT1A or CPT1C.
- 0.0057438 prot_P50416 [extracellular] + pmet_HMR_2660 [cytosol] -> cis-vaccenoyl-CoA [cytosol] + L-carnitine [cytosol]. (No1), encoded by CPT1A.
- L-carnitine + oleoyl-CoA -> pmet_HMR_2663_REV in the cytosol. (reversible) (arm), encoded by CPT1A or CPT1C.
- 0.0057438 prot_P50416 [extracellular] + pmet_HMR_2663_REV [cytosol] -> CoA [cytosol] + L-oleoylcarnitine [cytosol]. (reversible) (No1), encoded by CPT1A.
- CoA + L-oleoylcarnitine -> pmet_HMR_2663 in the cytosol. (arm), encoded by CPT1A or CPT1C.
- 0.0057438 prot_P50416 [extracellular] + pmet_HMR_2663 [cytosol] -> L-carnitine [cytosol] + oleoyl-CoA [cytosol]. (No1), encoded by CPT1A.
- L-carnitine + nonadecanoyl-CoA -> pmet_HMR_2675_REV in the cytosol. (reversible) (arm), encoded by CPT1A or CPT1C.
- 0.0057438 prot_P50416 [extracellular] + pmet_HMR_2675_REV [cytosol] -> CoA [cytosol] + nonadecanoylcarnitine [cytosol]. (reversible) (No1), encoded by CPT1A.
- CoA + nonadecanoylcarnitine -> pmet_HMR_2675 in the cytosol. (arm), encoded by CPT1A or CPT1C.
- 0.0057438 prot_P50416 [extracellular] + pmet_HMR_2675 [cytosol] -> L-carnitine [cytosol] + nonadecanoyl-CoA [cytosol]. (No1), encoded by CPT1A.
- eicosanoyl-CoA + L-carnitine -> pmet_HMR_2678_REV in the cytosol. (reversible) (arm), encoded by CPT1A or CPT1C.
- 0.0057438 prot_P50416 [extracellular] + pmet_HMR_2678_REV [cytosol] -> CoA [cytosol] + eicosanoylcarnitine [cytosol]. (reversible) (No1), encoded by CPT1A.
- CoA + eicosanoylcarnitine -> pmet_HMR_2678 in the cytosol. (arm), encoded by CPT1A or CPT1C.
- 0.0057438 prot_P50416 [extracellular] + pmet_HMR_2678 [cytosol] -> eicosanoyl-CoA [cytosol] + L-carnitine [cytosol]. (No1), encoded by CPT1A.
- heneicosanoyl-CoA + L-carnitine -> pmet_HMR_2699_REV in the cytosol. (reversible) (arm), encoded by CPT1A or CPT1C.
- 0.0057438 prot_P50416 [extracellular] + pmet_HMR_2699_REV [cytosol] -> CoA [cytosol] + heneicosanoylcarnitine [cytosol]. (reversible) (No1), encoded by CPT1A.
- CoA + heneicosanoylcarnitine -> pmet_HMR_2699 in the cytosol. (arm), encoded by CPT1A or CPT1C.
- 0.0057438 prot_P50416 [extracellular] + pmet_HMR_2699 [cytosol] -> heneicosanoyl-CoA [cytosol] + L-carnitine [cytosol]. (No1), encoded by CPT1A.
- docosanoyl-CoA + L-carnitine -> pmet_HMR_2702_REV in the cytosol. (reversible) (arm), encoded by CPT1A or CPT1C.
- 0.0057438 prot_P50416 [extracellular] + pmet_HMR_2702_REV [cytosol] -> CoA [cytosol] + docosanoylcarnitine [cytosol]. (reversible) (No1), encoded by CPT1A.
- CoA + docosanoylcarnitine -> pmet_HMR_2702 in the cytosol. (arm), encoded by CPT1A or CPT1C.
- 0.0057438 prot_P50416 [extracellular] + pmet_HMR_2702 [cytosol] -> docosanoyl-CoA [cytosol] + L-carnitine [cytosol]. (No1), encoded by CPT1A.
- L-carnitine + linolenoyl-CoA -> pmet_HMR_2711_REV in the cytosol. (reversible) (arm), encoded by CPT1A or CPT1C.
- 0.0057438 prot_P50416 [extracellular] + pmet_HMR_2711_REV [cytosol] -> CoA [cytosol] + octadecatrienoylcarnitine [cytosol]. (reversible) (No1), encoded by CPT1A.
- CoA + octadecatrienoylcarnitine -> pmet_HMR_2711 in the cytosol. (arm), encoded by CPT1A or CPT1C.
- 0.0057438 prot_P50416 [extracellular] + pmet_HMR_2711 [cytosol] -> L-carnitine [cytosol] + linolenoyl-CoA [cytosol]. (No1), encoded by CPT1A.
- L-carnitine + linoleoyl-CoA -> pmet_HMR_2742_REV in the cytosol. (reversible) (arm), encoded by CPT1A or CPT1C.
- 0.0057438 prot_P50416 [extracellular] + pmet_HMR_2742_REV [cytosol] -> CoA [cytosol] + linoleic-carnitine [cytosol]. (reversible) (No1), encoded by CPT1A.
- CoA + linoleic-carnitine -> pmet_HMR_2742 in the cytosol. (arm), encoded by CPT1A or CPT1C.
- 0.0057438 prot_P50416 [extracellular] + pmet_HMR_2742 [cytosol] -> L-carnitine [cytosol] + linoleoyl-CoA [cytosol]. (No1), encoded by CPT1A.
- gamma-linolenoyl-CoA + L-carnitine -> pmet_HMR_2746_REV in the cytosol. (reversible) (arm), encoded by CPT1A or CPT1C.
- 0.0057438 prot_P50416 [extracellular] + pmet_HMR_2746_REV [cytosol] -> CoA [cytosol] + gamma-linolenoylcarnitine [cytosol]. (reversible) (No1), encoded by CPT1A.
- CoA + gamma-linolenoylcarnitine -> pmet_HMR_2746 in the cytosol. (arm), encoded by CPT1A or CPT1C.
- 0.0057438 prot_P50416 [extracellular] + pmet_HMR_2746 [cytosol] -> gamma-linolenoyl-CoA [cytosol] + L-carnitine [cytosol]. (No1), encoded by CPT1A.
- dihomo-gamma-linolenoyl-CoA + L-carnitine -> pmet_HMR_2752_REV in the cytosol. (reversible) (arm), encoded by CPT1A or CPT1C.
- 0.0057438 prot_P50416 [extracellular] + pmet_HMR_2752_REV [cytosol] -> CoA [cytosol] + eicosatrienoylcarnitine [cytosol]. (reversible) (No1), encoded by CPT1A.
- CoA + eicosatrienoylcarnitine -> pmet_HMR_2752 in the cytosol. (arm), encoded by CPT1A or CPT1C.
- 0.0057438 prot_P50416 [extracellular] + pmet_HMR_2752 [cytosol] -> dihomo-gamma-linolenoyl-CoA [cytosol] + L-carnitine [cytosol]. (No1), encoded by CPT1A.
- arachidonyl-CoA + L-carnitine -> pmet_HMR_2755_REV in the cytosol. (reversible) (arm), encoded by CPT1A or CPT1C.
- 0.0057438 prot_P50416 [extracellular] + pmet_HMR_2755_REV [cytosol] -> arachidonyl-carnitine [cytosol] + CoA [cytosol]. (reversible) (No1), encoded by CPT1A.
- arachidonyl-carnitine + CoA -> pmet_HMR_2755 in the cytosol. (arm), encoded by CPT1A or CPT1C.
- 0.0057438 prot_P50416 [extracellular] + pmet_HMR_2755 [cytosol] -> arachidonyl-CoA [cytosol] + L-carnitine [cytosol]. (No1), encoded by CPT1A.
- L-carnitine + octanoyl-CoA -> pmet_HMR_3032_REV in the cytosol. (reversible) (arm), encoded by CPT1A or CPT1C.
- 0.0057438 prot_P50416 [extracellular] + pmet_HMR_3032_REV [cytosol] -> CoA [cytosol] + L-octanoylcarnitine [cytosol]. (reversible) (No1), encoded by CPT1A.
- CoA + L-octanoylcarnitine -> pmet_HMR_3032 in the cytosol. (arm), encoded by CPT1A or CPT1C.
- 0.0057438 prot_P50416 [extracellular] + pmet_HMR_3032 [cytosol] -> L-carnitine [cytosol] + octanoyl-CoA [cytosol]. (No1), encoded by CPT1A.
- 0.0057438 prot_Q8TCG5 [extracellular] + pmet_HMR_3032 [cytosol] -> L-carnitine [cytosol] + octanoyl-CoA [cytosol]. (No2), encoded by CPT1C.
- 0.0057438 prot_Q8TCG5 [extracellular] + pmet_HMR_3032_REV [cytosol] -> CoA [cytosol] + L-octanoylcarnitine [cytosol]. (reversible) (No2), encoded by CPT1C.
- 0.0057438 prot_Q8TCG5 [extracellular] + pmet_HMR_2755 [cytosol] -> arachidonyl-CoA [cytosol] + L-carnitine [cytosol]. (No2), encoded by CPT1C.
- 0.0057438 prot_Q8TCG5 [extracellular] + pmet_HMR_2755_REV [cytosol] -> arachidonyl-carnitine [cytosol] + CoA [cytosol]. (reversible) (No2), encoded by CPT1C.
- 0.0057438 prot_Q8TCG5 [extracellular] + pmet_HMR_2752 [cytosol] -> dihomo-gamma-linolenoyl-CoA [cytosol] + L-carnitine [cytosol]. (No2), encoded by CPT1C.
- 0.0057438 prot_Q8TCG5 [extracellular] + pmet_HMR_2752_REV [cytosol] -> CoA [cytosol] + eicosatrienoylcarnitine [cytosol]. (reversible) (No2), encoded by CPT1C.
- 0.0057438 prot_Q8TCG5 [extracellular] + pmet_HMR_2746 [cytosol] -> gamma-linolenoyl-CoA [cytosol] + L-carnitine [cytosol]. (No2), encoded by CPT1C.
- 0.0057438 prot_Q8TCG5 [extracellular] + pmet_HMR_2746_REV [cytosol] -> CoA [cytosol] + gamma-linolenoylcarnitine [cytosol]. (reversible) (No2), encoded by CPT1C.
- 0.0057438 prot_Q8TCG5 [extracellular] + pmet_HMR_2742 [cytosol] -> L-carnitine [cytosol] + linoleoyl-CoA [cytosol]. (No2), encoded by CPT1C.
- 0.0057438 prot_Q8TCG5 [extracellular] + pmet_HMR_2742_REV [cytosol] -> CoA [cytosol] + linoleic-carnitine [cytosol]. (reversible) (No2), encoded by CPT1C.
- 0.0057438 prot_Q8TCG5 [extracellular] + pmet_HMR_2711 [cytosol] -> L-carnitine [cytosol] + linolenoyl-CoA [cytosol]. (No2), encoded by CPT1C.
- 0.0057438 prot_Q8TCG5 [extracellular] + pmet_HMR_2711_REV [cytosol] -> CoA [cytosol] + octadecatrienoylcarnitine [cytosol]. (reversible) (No2), encoded by CPT1C.
- 0.0057438 prot_Q8TCG5 [extracellular] + pmet_HMR_2702 [cytosol] -> docosanoyl-CoA [cytosol] + L-carnitine [cytosol]. (No2), encoded by CPT1C.
- 0.0057438 prot_Q8TCG5 [extracellular] + pmet_HMR_2702_REV [cytosol] -> CoA [cytosol] + docosanoylcarnitine [cytosol]. (reversible) (No2), encoded by CPT1C.
- 0.0057438 prot_Q8TCG5 [extracellular] + pmet_HMR_2699 [cytosol] -> heneicosanoyl-CoA [cytosol] + L-carnitine [cytosol]. (No2), encoded by CPT1C.
- 0.0057438 prot_Q8TCG5 [extracellular] + pmet_HMR_2699_REV [cytosol] -> CoA [cytosol] + heneicosanoylcarnitine [cytosol]. (reversible) (No2), encoded by CPT1C.
- 0.0057438 prot_Q8TCG5 [extracellular] + pmet_HMR_2678 [cytosol] -> eicosanoyl-CoA [cytosol] + L-carnitine [cytosol]. (No2), encoded by CPT1C.
- 0.0057438 prot_Q8TCG5 [extracellular] + pmet_HMR_2678_REV [cytosol] -> CoA [cytosol] + eicosanoylcarnitine [cytosol]. (reversible) (No2), encoded by CPT1C.
- 0.0057438 prot_Q8TCG5 [extracellular] + pmet_HMR_2675 [cytosol] -> L-carnitine [cytosol] + nonadecanoyl-CoA [cytosol]. (No2), encoded by CPT1C.
- 0.0057438 prot_Q8TCG5 [extracellular] + pmet_HMR_2675_REV [cytosol] -> CoA [cytosol] + nonadecanoylcarnitine [cytosol]. (reversible) (No2), encoded by CPT1C.
- 0.0057438 prot_Q8TCG5 [extracellular] + pmet_HMR_2663 [cytosol] -> L-carnitine [cytosol] + oleoyl-CoA [cytosol]. (No2), encoded by CPT1C.
- 0.0057438 prot_Q8TCG5 [extracellular] + pmet_HMR_2663_REV [cytosol] -> CoA [cytosol] + L-oleoylcarnitine [cytosol]. (reversible) (No2), encoded by CPT1C.
- 0.0057438 prot_Q8TCG5 [extracellular] + pmet_HMR_2660 [cytosol] -> cis-vaccenoyl-CoA [cytosol] + L-carnitine [cytosol]. (No2), encoded by CPT1C.
- 0.0057438 prot_Q8TCG5 [extracellular] + pmet_HMR_2660_REV [cytosol] -> CoA [cytosol] + octadecenoylcarnitine(7) [cytosol]. (reversible) (No2), encoded by CPT1C.
- 0.0057438 prot_Q8TCG5 [extracellular] + pmet_HMR_2654 [cytosol] -> L-carnitine [cytosol] + stearoyl-CoA [cytosol]. (No2), encoded by CPT1C.
- 0.0057438 prot_Q8TCG5 [extracellular] + pmet_HMR_2654_REV [cytosol] -> CoA [cytosol] + stearoylcarnitine [cytosol]. (reversible) (No2), encoded by CPT1C.
- 0.0057438 prot_Q8TCG5 [extracellular] + pmet_HMR_2642 [cytosol] -> heptadecanoyl-CoA [cytosol] + L-carnitine [cytosol]. (No2), encoded by CPT1C.
- 0.0057438 prot_Q8TCG5 [extracellular] + pmet_HMR_2642_REV [cytosol] -> CoA [cytosol] + heptadecanoylcarnitine [cytosol]. (reversible) (No2), encoded by CPT1C.
- 0.0057438 prot_Q8TCG5 [extracellular] + pmet_HMR_2636 [cytosol] -> L-carnitine [cytosol] + palmitoleoyl-CoA [cytosol]. (No2), encoded by CPT1C.
- 0.0057438 prot_Q8TCG5 [extracellular] + pmet_HMR_2636_REV [cytosol] -> CoA [cytosol] + palmitoleoyl-carnitine [cytosol]. (reversible) (No2), encoded by CPT1C.
- 0.0057438 prot_Q8TCG5 [extracellular] + pmet_HMR_2626 [cytosol] -> L-carnitine [cytosol] + palmitoyl-CoA [cytosol]. (No2), encoded by CPT1C.
- 0.0057438 prot_Q8TCG5 [extracellular] + pmet_HMR_2626_REV [cytosol] -> CoA [cytosol] + L-palmitoylcarnitine [cytosol]. (reversible) (No2), encoded by CPT1C.
- 0.0057438 prot_Q8TCG5 [extracellular] + pmet_HMR_2623 [cytosol] -> L-carnitine [cytosol] + pentadecanoyl-CoA [cytosol]. (No2), encoded by CPT1C.
- 0.0057438 prot_Q8TCG5 [extracellular] + pmet_HMR_2623_REV [cytosol] -> CoA [cytosol] + pentadecanoylcarnitine [cytosol]. (reversible) (No2), encoded by CPT1C.
- 0.0057438 prot_Q8TCG5 [extracellular] + pmet_HMR_2608 [cytosol] -> L-carnitine [cytosol] + myristoyl-CoA [cytosol]. (No2), encoded by CPT1C.
- 0.0057438 prot_Q8TCG5 [extracellular] + pmet_HMR_2608_REV [cytosol] -> CoA [cytosol] + tetradecanoylcarnitine [cytosol]. (reversible) (No2), encoded by CPT1C.
- 0.0057438 prot_Q8TCG5 [extracellular] + pmet_HMR_2605 [cytosol] -> L-carnitine [cytosol] + tridecanoyl-CoA [cytosol]. (No2), encoded by CPT1C.
- 0.0057438 prot_Q8TCG5 [extracellular] + pmet_HMR_2605_REV [cytosol] -> CoA [cytosol] + tridecanoylcarnitine [cytosol]. (reversible) (No2), encoded by CPT1C.
- 0.0057438 prot_Q8TCG5 [extracellular] + pmet_HMR_2602 [cytosol] -> lauroyl-CoA [cytosol] + L-carnitine [cytosol]. (No2), encoded by CPT1C.
- 0.0057438 prot_Q8TCG5 [extracellular] + pmet_HMR_2602_REV [cytosol] -> CoA [cytosol] + dodecanoylcarnitine [cytosol]. (reversible) (No2), encoded by CPT1C.
- 0.0057438 prot_Q8TCG5 [extracellular] + pmet_HMR_2599 [cytosol] -> L-carnitine [cytosol] + malonyl-CoA [cytosol]. (No2), encoded by CPT1C.
- 0.0057438 prot_Q8TCG5 [extracellular] + pmet_HMR_2599_REV [cytosol] -> CoA [cytosol] + malonyl-carnitin [cytosol]. (reversible) (No2), encoded by CPT1C.
- 0.0057438 prot_Q8TCG5 [extracellular] + pmet_HMR_2594 [cytosol] -> L-carnitine [cytosol] + propanoyl-CoA [cytosol]. (No2), encoded by CPT1C.
- 0.0057438 prot_Q8TCG5 [extracellular] + pmet_HMR_2594_REV [cytosol] -> CoA [cytosol] + O-propanoylcarnitine [cytosol]. (reversible) (No2), encoded by CPT1C.
- 0.0057438 prot_Q8TCG5 [extracellular] + pmet_HMR_2591 [cytosol] -> acetyl-CoA [cytosol] + L-carnitine [cytosol]. (No2), encoded by CPT1C.
- 0.0057438 prot_Q8TCG5 [extracellular] + pmet_HMR_2591_REV [cytosol] -> CoA [cytosol] + O-acetylcarnitine [cytosol]. (reversible) (No2), encoded by CPT1C.
- 0.0057438 prot_Q8TCG5 [extracellular] + pmet_HMR_2877_REV [cytosol] -> 12,15,18,21-tetracosatetraenoyl-CoA [cytosol] + L-carnitine [cytosol]. (reversible) (No2), encoded by CPT1C.
- 0.0057438 prot_Q8TCG5 [extracellular] + pmet_HMR_2877 [cytosol] -> 12,15,18,21-tetracosatetraenoylcarnitine [cytosol] + CoA [cytosol]. (No2), encoded by CPT1C.
- 0.0057438 prot_Q8TCG5 [extracellular] + pmet_HMR_2774_REV [cytosol] -> 10,13,16-docosatrienoyl-CoA [cytosol] + L-carnitine [cytosol]. (reversible) (No2), encoded by CPT1C.
- 0.0057438 prot_Q8TCG5 [extracellular] + pmet_HMR_2774 [cytosol] -> 10,13,16-docosatrienoylcarnitine [cytosol] + CoA [cytosol]. (No2), encoded by CPT1C.
- 0.0057438 prot_Q8TCG5 [extracellular] + pmet_HMR_2771_REV [cytosol] -> (13Z,16Z)-docosadienoyl-CoA [cytosol] + L-carnitine [cytosol]. (reversible) (No2), encoded by CPT1C.
- 0.0057438 prot_Q8TCG5 [extracellular] + pmet_HMR_2771 [cytosol] -> (13Z,16Z)-docosadienoylcarnitine [cytosol] + CoA [cytosol] + H+ [cytosol]. (No2), encoded by CPT1C.
- 0.0057438 prot_Q8TCG5 [extracellular] + pmet_HMR_2768_REV [cytosol] -> (11Z,14Z)-eicosadienoyl-CoA [cytosol] + L-carnitine [cytosol]. (reversible) (No2), encoded by CPT1C.
- 0.0057438 prot_Q8TCG5 [extracellular] + pmet_HMR_2768 [cytosol] -> CoA [cytosol] + eicosadienoylcarnitine [cytosol]. (No2), encoded by CPT1C.
- 0.0057438 prot_Q8TCG5 [extracellular] + pmet_HMR_2762_REV [cytosol] -> (4Z,7Z,10Z,13Z,16Z)-docosapentaenoyl-CoA [cytosol] + L-carnitine [cytosol]. (reversible) (No2), encoded by CPT1C.
- 0.0057438 prot_Q8TCG5 [extracellular] + pmet_HMR_2762 [cytosol] -> (4Z,7Z,10Z,13Z,16Z)-docosapentaenoylcarnitine [cytosol] + CoA [cytosol]. (No2), encoded by CPT1C.
- 0.0057438 prot_Q8TCG5 [extracellular] + pmet_HMR_2759_REV [cytosol] -> (7Z,10Z,13Z,16Z)-docosatetraenoyl-CoA [cytosol] + L-carnitine [cytosol]. (reversible) (No2), encoded by CPT1C.
- 0.0057438 prot_Q8TCG5 [extracellular] + pmet_HMR_2759 [cytosol] -> CoA [cytosol] + ocosatetraenoylcarnitine [cytosol]. (No2), encoded by CPT1C.
- 0.0057438 prot_Q8TCG5 [extracellular] + pmet_HMR_2739_REV [cytosol] -> 10,13,16,19-docosatetraenoyl-CoA [cytosol] + L-carnitine [cytosol]. (reversible) (No2), encoded by CPT1C.
- 0.0057438 prot_Q8TCG5 [extracellular] + pmet_HMR_2739 [cytosol] -> 10,13,16,19-docosatetraenoylcarnitine [cytosol] + CoA [cytosol]. (No2), encoded by CPT1C.
- 0.0057438 prot_Q8TCG5 [extracellular] + pmet_HMR_2736_REV [cytosol] -> 13,16,19-docosatrienoyl-CoA [cytosol] + L-carnitine [cytosol]. (reversible) (No2), encoded by CPT1C.
- 0.0057438 prot_Q8TCG5 [extracellular] + pmet_HMR_2736 [cytosol] -> 13,16,19-docosatrienoylcarnitine [cytosol] + CoA [cytosol]. (No2), encoded by CPT1C.
- 0.0057438 prot_Q8TCG5 [extracellular] + pmet_HMR_2733_REV [cytosol] -> (11Z,14Z,17Z)-eicosatrienoyl-CoA [cytosol] + L-carnitine [cytosol]. (reversible) (No2), encoded by CPT1C.
- 0.0057438 prot_Q8TCG5 [extracellular] + pmet_HMR_2733 [cytosol] -> (11Z,14Z,17Z)-eicosatrienoylcarnitine [cytosol] + CoA [cytosol]. (No2), encoded by CPT1C.
- 0.0057438 prot_Q8TCG5 [extracellular] + pmet_HMR_2730_REV [cytosol] -> (4Z,7Z,10Z,13Z,16Z,19Z)-docosahexaenoyl-CoA [cytosol] + L-carnitine [cytosol]. (reversible) (No2), encoded by CPT1C.
- 0.0057438 prot_Q8TCG5 [extracellular] + pmet_HMR_2730 [cytosol] -> CoA [cytosol] + docosahexaenoylcarnitine [cytosol]. (No2), encoded by CPT1C.
- 0.0057438 prot_Q8TCG5 [extracellular] + pmet_HMR_2726_REV [cytosol] -> (7Z,10Z,13Z,16Z,19Z)-docosapentaenoyl-CoA [cytosol] + L-carnitine [cytosol]. (reversible) (No2), encoded by CPT1C.
- 0.0057438 prot_Q8TCG5 [extracellular] + pmet_HMR_2726 [cytosol] -> (7Z,10Z,13Z,16Z,19Z)-docosapentaenoylcarnitine [cytosol] + CoA [cytosol]. (No2), encoded by CPT1C.
- 0.0057438 prot_Q8TCG5 [extracellular] + pmet_HMR_2720_REV [cytosol] -> (5Z,8Z,11Z,14Z,17Z)-eicosapentaenoyl-CoA [cytosol] + L-carnitine [cytosol]. (reversible) (No2), encoded by CPT1C.
- 0.0057438 prot_Q8TCG5 [extracellular] + pmet_HMR_2720 [cytosol] -> (5Z,8Z,11Z,14Z,17Z)-eicosapentaenoylcarnitine [cytosol] + CoA [cytosol]. (No2), encoded by CPT1C.
- 0.0057438 prot_Q8TCG5 [extracellular] + pmet_HMR_2717_REV [cytosol] -> (8Z,11Z,14Z,17Z)-eicosatetraenoyl-CoA [cytosol] + L-carnitine [cytosol]. (reversible) (No2), encoded by CPT1C.
- 0.0057438 prot_Q8TCG5 [extracellular] + pmet_HMR_2717 [cytosol] -> (8Z,11Z,14Z,17Z)-eicosatetraenoylcarnitine [cytosol] + CoA [cytosol]. (No2), encoded by CPT1C.
- 0.0057438 prot_Q8TCG5 [extracellular] + pmet_HMR_2714_REV [cytosol] -> (6Z,9Z,12Z,15Z)-octadecatetraenoyl-CoA [cytosol] + L-carnitine [cytosol]. (reversible) (No2), encoded by CPT1C.
- 0.0057438 prot_Q8TCG5 [extracellular] + pmet_HMR_2714 [cytosol] -> (6Z,9Z,12Z,15Z)-octadecatetraenoylcarnitine [cytosol] + CoA [cytosol]. (No2), encoded by CPT1C.
- 0.0057438 prot_Q8TCG5 [extracellular] + pmet_HMR_2708_REV [cytosol] -> (11Z)-docosenoyl-CoA [cytosol] + L-carnitine [cytosol]. (reversible) (No2), encoded by CPT1C.
- 0.0057438 prot_Q8TCG5 [extracellular] + pmet_HMR_2708 [cytosol] -> CoA [cytosol] + docosenoylcarnitine(11) [cytosol]. (No2), encoded by CPT1C.
- 0.0057438 prot_Q8TCG5 [extracellular] + pmet_HMR_2705_REV [cytosol] -> (13Z)-docosenoyl-CoA [cytosol] + L-carnitine [cytosol]. (reversible) (No2), encoded by CPT1C.
- 0.0057438 prot_Q8TCG5 [extracellular] + pmet_HMR_2705 [cytosol] -> CoA [cytosol] + docosenoylcarnitine [cytosol]. (No2), encoded by CPT1C.
- 0.0057438 prot_Q8TCG5 [extracellular] + pmet_HMR_2693_REV [cytosol] -> (5Z,8Z,11Z)-eicosatrienoyl-CoA [cytosol] + L-carnitine [cytosol]. (reversible) (No2), encoded by CPT1C.
- 0.0057438 prot_Q8TCG5 [extracellular] + pmet_HMR_2693 [cytosol] -> (5Z,8Z,11Z)-eicosatrienoylcarnitine [cytosol] + CoA [cytosol]. (No2), encoded by CPT1C.
- 0.0057438 prot_Q8TCG5 [extracellular] + pmet_HMR_2690_REV [cytosol] -> (8Z,11Z)-eicosadienoyl-CoA [cytosol] + L-carnitine [cytosol]. (reversible) (No2), encoded by CPT1C.
- 0.0057438 prot_Q8TCG5 [extracellular] + pmet_HMR_2690 [cytosol] -> (8Z,11Z)-eicosadienoylcarnitine [cytosol] + CoA [cytosol]. (No2), encoded by CPT1C.
- 0.0057438 prot_Q8TCG5 [extracellular] + pmet_HMR_2687_REV [cytosol] -> 9-eicosenoyl-CoA [cytosol] + L-carnitine [cytosol]. (reversible) (No2), encoded by CPT1C.
- 0.0057438 prot_Q8TCG5 [extracellular] + pmet_HMR_2687 [cytosol] -> CoA [cytosol] + eicosenoylcarnitine(11) [cytosol]. (No2), encoded by CPT1C.
- 0.0057438 prot_Q8TCG5 [extracellular] + pmet_HMR_2684_REV [cytosol] -> (11Z)-eicosenoyl-CoA [cytosol] + L-carnitine [cytosol]. (reversible) (No2), encoded by CPT1C.
- 0.0057438 prot_Q8TCG5 [extracellular] + pmet_HMR_2684 [cytosol] -> CoA [cytosol] + eicosenoylcarnitine(9) [cytosol]. (No2), encoded by CPT1C.
- 0.0057438 prot_Q8TCG5 [extracellular] + pmet_HMR_2681_REV [cytosol] -> (13Z)-eicosenoyl-CoA [cytosol] + L-carnitine [cytosol]. (reversible) (No2), encoded by CPT1C.
- 0.0057438 prot_Q8TCG5 [extracellular] + pmet_HMR_2681 [cytosol] -> CoA [cytosol] + eicosenoylcarnitine(7) [cytosol]. (No2), encoded by CPT1C.
- 0.0057438 prot_Q8TCG5 [extracellular] + pmet_HMR_2672_REV [cytosol] -> (6Z,9Z)-octadecadienoyl-CoA [cytosol] + L-carnitine [cytosol]. (reversible) (No2), encoded by CPT1C.
- 0.0057438 prot_Q8TCG5 [extracellular] + pmet_HMR_2672 [cytosol] -> (6Z,9Z)-octadecadienoylcarnitine [cytosol] + CoA [cytosol]. (No2), encoded by CPT1C.
- 0.0057438 prot_Q8TCG5 [extracellular] + pmet_HMR_2669_REV [cytosol] -> (7Z)-octadecenoyl-CoA [cytosol] + L-carnitine [cytosol]. (reversible) (No2), encoded by CPT1C.
- 0.0057438 prot_Q8TCG5 [extracellular] + pmet_HMR_2669 [cytosol] -> CoA [cytosol] + octadecenoylcarnitine(11) [cytosol]. (No2), encoded by CPT1C.
- 0.0057438 prot_Q8TCG5 [extracellular] + pmet_HMR_2666_REV [cytosol] -> (9E)-octadecenoyl-CoA [cytosol] + L-carnitine [cytosol]. (reversible) (No2), encoded by CPT1C.
- 0.0057438 prot_Q8TCG5 [extracellular] + pmet_HMR_2666 [cytosol] -> (9E)-octadecenoylcarnitine [cytosol] + CoA [cytosol]. (No2), encoded by CPT1C.
- 0.0057438 prot_Q8TCG5 [extracellular] + pmet_HMR_2657_REV [cytosol] -> (13Z)-octadecenoyl-CoA [cytosol] + L-carnitine [cytosol]. (reversible) (No2), encoded by CPT1C.
- 0.0057438 prot_Q8TCG5 [extracellular] + pmet_HMR_2657 [cytosol] -> CoA [cytosol] + octadecenoylcarnitine(5) [cytosol]. (No2), encoded by CPT1C.
- 0.0057438 prot_Q8TCG5 [extracellular] + pmet_HMR_2651_REV [cytosol] -> 9-heptadecenoyl-CoA [cytosol] + L-carnitine [cytosol]. (reversible) (No2), encoded by CPT1C.
- 0.0057438 prot_Q8TCG5 [extracellular] + pmet_HMR_2651 [cytosol] -> CoA [cytosol] + heptadecenoylcarnitine(8) [cytosol]. (No2), encoded by CPT1C.
- 0.0057438 prot_Q8TCG5 [extracellular] + pmet_HMR_2648_REV [cytosol] -> (10Z)-heptadecenoyl-CoA [cytosol] + L-carnitine [cytosol]. (reversible) (No2), encoded by CPT1C.
- 0.0057438 prot_Q8TCG5 [extracellular] + pmet_HMR_2648 [cytosol] -> CoA [cytosol] + heptadecenoylcarnitine(7) [cytosol]. (No2), encoded by CPT1C.
- 0.0057438 prot_Q8TCG5 [extracellular] + pmet_HMR_2633_REV [cytosol] -> 7-hexadecenoyl-CoA [cytosol] + L-carnitine [cytosol]. (reversible) (No2), encoded by CPT1C.
- 0.0057438 prot_Q8TCG5 [extracellular] + pmet_HMR_2633 [cytosol] -> CoA [cytosol] + hexadecenoylcarnitine(9) [cytosol]. (No2), encoded by CPT1C.
- 0.0057438 prot_Q8TCG5 [extracellular] + pmet_HMR_2620_REV [cytosol] -> 5-tetradecenoyl-CoA [cytosol] + L-carnitine [cytosol]. (reversible) (No2), encoded by CPT1C.
- 0.0057438 prot_Q8TCG5 [extracellular] + pmet_HMR_2620 [cytosol] -> CoA [cytosol] + tetradecenoylcarnitine(9) [cytosol]. (No2), encoded by CPT1C.
- 0.0057438 prot_Q8TCG5 [extracellular] + pmet_HMR_2614_REV [cytosol] -> (7Z)-tetradecenoyl-CoA [cytosol] + L-carnitine [cytosol]. (reversible) (No2), encoded by CPT1C.
- 0.0057438 prot_Q8TCG5 [extracellular] + pmet_HMR_2614 [cytosol] -> CoA [cytosol] + tetradecenoylcarnitine(7) [cytosol]. (No2), encoded by CPT1C.
- 0.0057438 prot_Q8TCG5 [extracellular] + pmet_HMR_2611_REV [cytosol] -> (9E)-tetradecenoyl-CoA [cytosol] + L-carnitine [cytosol]. (reversible) (No2), encoded by CPT1C.
- 0.0057438 prot_Q8TCG5 [extracellular] + pmet_HMR_2611 [cytosol] -> CoA [cytosol] + tetradecenoylcarnitine(5) [cytosol]. (No2), encoded by CPT1C.
- 0.0057438 prot_Q8TCG5 [extracellular] + pmet_HMR_0159_REV [cytosol] -> butyryl-CoA [cytosol] + L-carnitine [cytosol]. (reversible) (No2), encoded by CPT1C.
- pmet_HMR_0159 [cytosol] + 0.0057438 prot_Q8TCG5 [extracellular] -> CoA [cytosol] + O-butanoylcarnitine [cytosol]. (No2), encoded by CPT1C.